A KEGG organism pathway
Organism: Brucella anthropi ATCC 49188 (Prokaryotes > Bacteria > Alphaproteobacteria > Brucella)
Derived from the reference map by orthology, which does not show that the pathway is active here.

Reaction sequence 1
(1) L-Glutamate => N-Acetyl-L-glutamate. Acetyl-CoA + L-Glutamate <=> CoA + N-Acetyl-L-glutamate (R00259, EC 2.3.1.1). Catalysed by glutamate N-acetyltransferase / amino-acid N-acetyltransferase: Oant_1023.
(2) N-Acetyl-L-glutamate => N-Acetyl-L-glutamate 5-phosphate. ATP + N-Acetyl-L-glutamate <=> ADP + N-Acetyl-L-glutamate 5-phosphate (R02649, EC 2.7.2.8). Catalysed by acetylglutamate kinase: Oant_1358.
(3) N-Acetyl-L-glutamate 5-phosphate => N-Acetyl-L-glutamate 5-semialdehyde. N-Acetyl-L-glutamate 5-semialdehyde + Orthophosphate + NADP+ <=> N-Acetyl-L-glutamate 5-phosphate + NADPH + H+ (R03443, EC 1.2.1.38). Catalysed by N-acetyl-gamma-glutamyl-phosphate reductase: Oant_2500.
(4) N-Acetyl-L-glutamate 5-semialdehyde => N-Acetylornithine. N-Acetylornithine + 2-Oxoglutarate <=> N-Acetyl-L-glutamate 5-semialdehyde + L-Glutamate (R02283, EC 2.6.1.11). Catalysed by acetylornithine/N-succinyldiaminopimelate aminotransferase: Oant_0394.
(5) N-Acetylornithine => L-Ornithine. N-Acetylornithine + H2O <=> Acetate + L-Ornithine (R00669, EC 3.5.1.16). Catalysed by acetylornithine deacetylase: Oant_4508. Alternatively: N-Acetylornithine + L-Glutamate <=> L-Ornithine + N-Acetyl-L-glutamate (R02282, EC 2.3.1.35). Catalysed by glutamate N-acetyltransferase / amino-acid N-acetyltransferase: Oant_1023.

Reaction sequence 2
(1) Carbamoyl phosphate + L-Ornithine => L-Citrulline. Carbamoyl phosphate + L-Ornithine <=> Orthophosphate + L-Citrulline (R01398, EC 2.1.3.3). Catalysed by ornithine carbamoyltransferase: Oant_0395, Oant_4647.
(2) L-Citrulline + L-Aspartate => N-(L-Arginino)succinate. ATP + L-Citrulline + L-Aspartate <=> AMP + Diphosphate + N-(L-Arginino)succinate (R01954, EC 6.3.4.5). Catalysed by argininosuccinate synthase: Oant_0086.
(3) N-(L-Arginino)succinate => L-Arginine + Fumarate. N-(L-Arginino)succinate <=> Fumarate + L-Arginine (R01086, EC 4.3.2.1). Catalysed by argininosuccinate lyase: Oant_0999, Oant_2482.

Reaction sequence 3 (genes listed for only part of it)
(1) Ammonia => L-Glutamine. ATP + L-Glutamate + Ammonia <=> ADP + Orthophosphate + L-Glutamine (R00253, EC 6.3.1.2). Catalysed by glutamine synthetase: Oant_2087, Oant_3881, Oant_3936, Oant_4157, Oant_4491.
(2) L-Glutamine => Carbamoyl phosphate. 2 ATP + L-Glutamine + HCO3- + H2O <=> 2 ADP + Orthophosphate + L-Glutamate + Carbamoyl phosphate (R00575, EC 6.3.5.5). Catalysed by carbamoyl-phosphate synthase large subunit: Oant_1679; carbamoyl-phosphate synthase small subunit: Oant_1683.
(3) Carbamoyl phosphate => L-Citrulline. Reaction R01398 (Oant_0395, Oant_4647), as in step 1 of reaction sequence 2.
(4) L-Citrulline => N-(L-Arginino)succinate. Reaction R01954 (Oant_0086), as in step 2 of reaction sequence 2.
(5) N-(L-Arginino)succinate => L-Arginine. Reaction R01086 (Oant_0999, Oant_2482), as in step 3 of reaction sequence 2.
(6) L-Arginine => CO2 + Ammonia. Reaction R13308. No gene is listed for this step.

Further reactions
* N-Acetyl-L-citrulline => L-Citrulline. N-Acetyl-L-citrulline + H2O <=> Acetate + L-Citrulline (R09107, EC 3.5.1.16). Catalysed by acetylornithine deacetylase: Oant_4508.
* L-Arginine => L-Ornithine + Urea. L-Arginine + H2O <=> L-Ornithine + Urea (R00551, EC 3.5.3.1). Catalysed by arginase: Oant_1470.
* L-Glutamate <=> Ammonia. L-Glutamate + NAD+ + H2O <=> 2-Oxoglutarate + Ammonia + NADH + H+ (R00243, EC 1.4.1.2, 1.4.1.3). Catalysed by glutamate dehydrogenase (NAD(P)+): Oant_4595; glutamate dehydrogenase: Oant_1084.
* Ammonia <=> Carbamoyl phosphate. ATP + Ammonia + HCO3- <=> ADP + Carbamoyl phosphate + H2O (R00150, EC 2.7.2.2). Catalysed by carbamate kinase: Oant_4648.
* L-Glutamate <=> Ammonia. L-Glutamate + NADP+ + H2O <=> 2-Oxoglutarate + Ammonia + NADPH + H+ (R00248, EC 1.4.1.3, 1.4.1.4). Catalysed by glutamate dehydrogenase (NAD(P)+): Oant_4595; glutamate dehydrogenase (NADP+): Oant_0300.
* L-Arginine <=> L-Citrulline. L-Arginine + H2O <=> L-Citrulline + Ammonia (R00552, EC 3.5.3.6). Catalysed by arginine deiminase: Oant_4646.
* L-Glutamine => Ammonia. L-Glutamine + H2O <=> L-Glutamate + Ammonia (R00256, EC 3.5.1.2, 6.3.5.5). Catalysed by carbamoyl-phosphate synthase large subunit: Oant_1679; carbamoyl-phosphate synthase small subunit: Oant_1683; phosphoribosylformylglycinamidine synthase subunit PurQ / glutaminase: Oant_2384.
* Urea => Ammonia + HCO3-. Urea + 2 H2O <=> HCO3- + 2 Ammonia (R13420, EC 3.5.1.5). Catalysed by urease subunit alpha: Oant_0335, Oant_2441; urease subunit beta: Oant_0334, Oant_2442; urease subunit gamma: Oant_0332, Oant_2443.
* 2-Oxoglutarate => L-Glutamate. L-Aspartate + 2-Oxoglutarate <=> Oxaloacetate + L-Glutamate (R00355, EC 2.6.1.1). Catalysed by aspartate aminotransferase: Oant_1672, Oant_4025.

This pathway is Arginine biosynthesis - Brucella anthropi ATCC 49188.
KEGG pathway oan00220
Class: Metabolism > Amino acid metabolism

Modules complete in this genome
* Ornithine biosynthesis, glutamate => ornithine (M00028)
* Arginine biosynthesis, ornithine => arginine (M00844)
